Methane metabolism in Mycobacterium africanum (strain GM041182)
Subsystem of Path2Models BMID000000140384, a genome-scale metabolic model of Mycobacterium africanum (strain GM041182). It holds 29 reactions and 62 genes.
The model assigns no subsystems; reactions are grouped by the KEGG pathway of their KEGG reaction, so a group may be only a fragment of its pathway. Arrows are two-way because the pipeline did not curate directions.

1. D-fructose-1,6-bisphosphate D-glyceraldehyde-3-phosphate-lyase (glycerone-phosphate-forming), EC 4.1.2.13
   D-fructofuranose 1,6-bisphosphate(4-) <=> D-glyceraldehyde 3-phosphate + glycerone phosphate  (intracellular)
   Genes: MAF_03650 or MetaCyc_GJCK_366_MONOMER

2. ATP:D-fructose-6-phosphate 1-phosphotransferase, EC 2.7.1.11
   H(+) + D-fructofuranose 1,6-bisphosphate(4-) + ADP <=> ATP + beta-D-fructofuranose 6-phosphate(2-)  (intracellular)
   Genes: MAF_20440 or MAF_30160 or MAF_11140 or MetaCyc_GJCK_2059_MONOMER or MetaCyc_GJCK_3038_MONOMER

3. D-Fructose-1,6-bisphosphate 1-phosphohydrolase, EC 3.1.3.11
   H2O + D-fructofuranose 1,6-bisphosphate(4-) <=> beta-D-fructofuranose 6-phosphate(2-) + phosphate  (intracellular)
   Genes: MAF_11140 or MAF_20440 or MAF_30160 or MetaCyc_GJCK_1126_MONOMER

4. 3-Phosphoserine:2-oxoglutarate aminotransferase, EC 2.6.1.52
   2-oxoglutarate + O-phospho-L-serine <=> 3-phospho-hydroxypyruvate + L-glutamate  (intracellular)
   Genes: MAF_08930 or MetaCyc_GJCK_902_MONOMER

5. 3-Phospho-D-glycerate:NAD+ 2-oxidoreductase, EC 1.1.1.95
   H(+) + NADH(2-) + 3-phospho-hydroxypyruvate <=> 3-phospho-D-glycerate + NAD(+)  (intracellular)
   Genes: MAF_07380 or MAF_30010 or MetaCyc_GJCK_742_MONOMER or MetaCyc_GJCK_3023_MONOMER

6. 2-Phospho-D-glycerate 2,3-phosphomutase, EC 5.4.2.1, 5.4.2.4
   3-phospho-D-glycerate <=> 2-phospho-D-glycerate  (intracellular)
   Genes: MAF_04930 or MAF_22400 or MAF_24340 or MAF_32230 or MAF_38520 or MetaCyc_GJCK_3877_MONOMER or MetaCyc_GJCK_494_MONOMER or MetaCyc_GJCK_2448_MONOMER or MetaCyc_GJCK_3247_MONOMER

7. 2-phospho-D-glycerate hydro-lyase (phosphoenolpyruvate-forming), EC 4.2.1.11
   H2O + phosphoenolpyruvate <=> 2-phospho-D-glycerate  (intracellular)
   Genes: MAF_10330 or MetaCyc_GJCK_1044_MONOMER

8. ATP:(R)-glycerate 2-phosphotransferase, EC 2.7.1.165, 2.7.1.31
   H(+) + 2-phospho-D-glycerate + ADP <=> D-glycerate + ATP  (intracellular)
   Genes: MetaCyc_GJCK_2227_MONOMER

9. (S)-malate:NAD+ oxidoreductase, EC 1.1.1.299, 1.1.1.37, 1.1.1.38
   H(+) + NADH(2-) + oxaloacetate <=> NAD(+) + (S)-malate  (intracellular)
   Genes: MAF_12590 or MetaCyc_GJCK_1271_MONOMER

10. S-(hydroxymethyl)glutathione dehydrogenase, EC 1.-.-.-, 1.1.1.284
   H(+) + NADH(2-) + S-formylglutathionate(1-) <=> S-(hydroxymethyl)glutathione(1-) + NAD(+)  (intracellular)
   Genes: MAF_07730 or MAF_30930

11. methanol:NAD+ oxidoreductase, EC 1.1.1.244
   H(+) + NADH(2-) + formaldehyde <=> methanol + NAD(+)  (intracellular)
   Genes: MAF_19310

12. Methanol:oxygen oxidereductase, EC 1.1.3.13
   hydrogen peroxide + formaldehyde <=> methanol + dioxygen  (intracellular)
   Genes: MAF_19310

13. methanol:ferricytochrome-c oxidoreductase, EC 1.1.2.7
   2 H(+) + 2 ferrocytochrome c + formaldehyde <=> methanol + 2 ferricytochrome c  (intracellular)
   Genes: MAF_19310

14. Formate:NAD+ oxidoreductase, EC 1.2.1.2
   formate + NAD(+) <=> NADH(2-) + CO(2)  (intracellular)
   Genes: MetaCyc_GJCK_88_MONOMER or MetaCyc_GJCK_2924_MONOMER

15. pyruvate:ferredoxin 2-oxidoreductase (CoA-acetylating), EC 1.2.7.-, 1.2.7.1
   H(+) + CO(2) + reduced ferredoxin + acetyl-CoA(4-) <=> CoA + oxidized ferredoxin + pyruvate  (intracellular)
   Genes: MAF_04650 or MAF_08060 or MAF_08520 or MAF_22520 or MAF_25100 or MAF_25110 or MAF_25120

16. ATP:pyruvate,water phosphotransferase, EC 2.7.9.2
   H2O + pyruvate + ATP <=> 2 H(+) + AMP + phosphoenolpyruvate + phosphate  (intracellular)
   Genes: MAF_16290

17. phosphate:oxaloacetate carboxy-lyase (adding phosphate;phosphoenolpyruvate-forming), EC 4.1.1.31
   H(+) + oxaloacetate + phosphate <=> CO(2) + H2O + phosphoenolpyruvate  (intracellular)
   Genes: MAF_02120

18. L-glutamate:coenzyme F420-0 ligase (GDP-forming), EC 6.3.2.31
   H(+) + F420-0(2-) + GTP + L-glutamate <=> H(+) + coenzyme F420-1(3-) + GDP(2-) + phosphate  (intracellular)
   Genes: MAF_32730

19. L-glutamate:coenzyme F420-1 ligase (GDP-forming), EC 6.3.2.34
   H(+) + coenzyme F420-1(3-) + GTP + L-glutamate <=> H(+) + GDP(2-) + coenzyme gamma-F420-2(4-) + phosphate  (intracellular)
   Genes: MAF_32730

20. O-phospho-L-serine phosphohydrolase, EC 3.1.3.2, 3.1.3.26, 3.1.3.3, 3.1.3.8
   H2O + O-phospho-L-serine <=> L-serine + phosphate  (intracellular)
   Genes: MAF_30490 or MetaCyc_GJCK_513_MONOMER or MetaCyc_GJCK_3071_MONOMER

21. 5,10-Methylenetetrahydrofolate:glycine hydroxymethyltransferase, EC 2.1.2.1
   (6R)-5,10-methylenetetrahydrofolate + H2O + glycine <=> L-serine + (6S)-5,6,7,8-tetrahydrofolate  (intracellular)
   Genes: MAF_00700 or MAF_11080 or MAF_22220 or MetaCyc_GJCK_73_MONOMER or MetaCyc_GJCK_1120_MONOMER

22. 5,10-methylenetetrahydromethanopterin:glycine hydroxymethyltransferase, EC 2.1.2.-, 2.1.2.1
   H2O + glycine + 5,10-methylenetetrahydromethanopterin(3-) <=> L-serine + 5,6,7,8-tetrahydromethanopterin(3-)  (intracellular)
   Genes: MAF_00700 or MAF_11080

23. carbon monoxide dehydrogenase/acetyl-CoA synthase (CODH/ACS), EC 1.2.7.4, 1.2.99.2, 2.1.1.245, 2.3.1.-, 2.3.1.169
   H(+) + acetyl-CoA(4-) + 5,6,7,8-tetrahydromethanopterin(3-) <=> CoA + 5-methyl-5,6,7,8-tetrahydromethanopterin + carbon monoxide(1+)  (intracellular)
   Genes: MAF_03750 or MAF_03760 or MAF_03770

24. L-Serine:glyoxylate aminotransferase, EC 2.6.1.45
   L-serine + glyoxylate <=> glycine + 3-hydroxypyruvate  (intracellular)
   Genes: MAF_00700 or MAF_11080

25. acetyl-CoA:phosphate acetyltransferase, EC 2.3.1.8
   CoA + acetyl phosphate(2-) <=> acetyl-CoA(4-) + phosphate  (intracellular)
   Genes: MAF_04100 or MetaCyc_GJCK_411_MONOMER

26. Acetate:CoA ligase (AMP-forming), EC 6.2.1.1
   diphosphate(3-) + AMP + acetyl-CoA(4-) <=> CoA + acetate + ATP  (intracellular)
   Genes: MAF_36740 or MetaCyc_GJCK_3697_MONOMER

27. ATP:acetate phosphotransferase, EC 2.7.2.1, 2.7.2.15
   acetyl phosphate(2-) + ADP <=> acetate + ATP  (intracellular)
   Genes: MAF_04110 or MetaCyc_GJCK_412_MONOMER

28. (2S)-lactyl-2-diphospho-5'-guanosine:7,8-didemethyl-8-hydroxy-5-deazariboflavin lactylphosphotransferase, EC 2.7.8.28
   H(+) + GMP(3-) + F420-0(2-) <=> 7,8-didemethyl-8-hydroxy-5-deazariboflavin + L-lactyl-2-diphospho-5'-guanosine  (intracellular)
   Genes: MAF_32720

29. GTP:2-phospho-L-lactate guanylyltransferase, EC 2.7.7.68
   H(+) + (2S)-2-phospholactate + GTP <=> diphosphate(3-) + L-lactyl-2-diphospho-5'-guanosine  (intracellular)
   Genes: MAF_29880